Path2Models BMID000000142397: Reactions with no subsystem
Organism: Listeria monocytogenes SLCC7179
19 reactions and 28 genes.

reaction | equation | compartment | EC | gene rule | PMID
MNXR56677_i: succinate:acceptor oxidoreductase | AH2 + fumarate(2-) ⇌ succinate(2-) + an oxidized electron acceptor | intracellular | 1.3.99.1 | LMOSLCC7179_0341 | -
MNXR15807_i: O3-acetyl-L-serine:thiosulfate 2-amino-2-carboxyethyltransferase (reducing, L-cysteine-forming) | H(+) + thioredoxin + trioxidosulfanidosulfate(1-) + O-acetyl-L-serine zwitterion ⇌ thioredoxin disulfide + acetate + L-cysteine zwitterion + HSO(3)(-) | intracellular | 2.5.1.47, 2.5.1.49, 4.2.99.8 | LMOSLCC7179_0217 or LMOSLCC7179_0571 | -
MNXR1171_i: citrate oxaloacetate-lyase (forming acetate from the pro-S carboxymethyl group of citrate) | citrate ⇌ acetate + oxaloacetate | intracellular | 4.1.3.6 | LMOSLCC7179_1541 | -
MNXR4427_i: methanol:hydrogen-peroxide oxidoreductase | 2 H2O + formaldehyde ⇌ methanol + hydrogen peroxide | intracellular | 1.11.1.21, 1.11.1.6, 1.11.1.7 | LMOSLCC7179_2756 | -
MNXR14767_i: Cystathionine L-homocysteine-lyase (deaminating) | H2O + cystathionine ⇌ homocysteine zwitterion + NH4(+) + pyruvate | intracellular | 4.4.1.8 | LMOSLCC7179_1652 or LMOSLCC7179_2285 | -
MNXR56370_i: 2-Acetolactate pyruvate-lyase (carboxylating) | pyruvate + 2-Hydroxyethyl-ThPP ⇌ H(+) + 2-acetyllactate + Thiamine diphosphate | intracellular | 2.2.1.6 | LMOSLCC7179_1956 or LMOSLCC7179_1957 or LMOSLCC7179_1978 | -
MNXR4132_i: pyruvate:NAD+ 2-oxidoreductase (CoA-acetylating) | CoA + pyruvate + NAD(+) ⇌ NADH(2-) + CO(2) + acetyl-CoA(4-) | intracellular | 1.2.1.-, 1.2.1.51, 1.2.4.1, 1.8.1.4, 2.3.1.12 | LMOSLCC7179_1033 or LMOSLCC7179_1034 or LMOSLCC7179_1035 or LMOSLCC7179_1036 or LMOSLCC7179_1341 or LMOSLCC7179_1378 or LMOSLCC7179_1889 | -
MNXR48676_i: Acetyl-CoA:carbon-dioxide ligase (ADP-forming) | acetyl-CoA(4-) + Carboxybiotin-carboxyl-carrier protein ⇌ malonyl-CoA(5-) + Holo-[carboxylase] | intracellular | 6.4.1.2 | LMOSLCC7179_1326 or LMOSLCC7179_1327 or LMOSLCC7179_1546 or LMOSLCC7179_1547 | -
MNXR48675_i: biotin-carboxyl-carrier-protein:carbon-dioxide ligase (ADP-forming) | ATP + bicarbonate + Holo-[carboxylase] ⇌ Carboxybiotin-carboxyl-carrier protein + ADP + phosphate | intracellular | 6.3.4.14 | LMOSLCC7179_1327 or LMOSLCC7179_1326 or LMOSLCC7179_1546 or LMOSLCC7179_1547 | -
MNXR48459_i: 3-methyl-2-oxobutanoate:[dihydrolipoyllysine-residue (2-methylpropanoyl)transferase] lipoyllysine 2-oxidoreductase (decarboxylating, acceptor-2-methylpropanoylating) | H(+) + 3-methyl-2-oxobutanoate + Enzyme N6-(lipoyl)lysine ⇌ CO(2) + [Dihydrolipoyllysine-residue (2-methylpropanoyl)transferase] S-(2-methylpropanoyl)dihydrolipoyllysine | intracellular | 1.2.4.4 | LMOSLCC7179_1342 or LMOSLCC7179_1343 | -
MNXR48658_i: (S)-3-Methyl-2-oxopentanoate:[dihydrolipoyllysine-residue (2-methylpropanoyl)transferase] lipoyllysine 2-oxidoreductase (decarboxylating, acceptor-2-methylpropanoylating) | H(+) + (S)-3-methyl-2-oxovalerate + Enzyme N6-(lipoyl)lysine ⇌ CO(2) + [Dihydrolipoyllysine-residue (2-methylpropanoyl)transferase] S-(2-methylbutanoyl)dihydrolipoyllysine | intracellular | 1.2.4.4 | LMOSLCC7179_1342 or LMOSLCC7179_1343 | -
MNXR48460_i: 4-methyl-2-oxopentanoate:[dihydrolipoyllysine-residue (2-methylpropanoyl)transferase] lipoyllysine 2-oxidoreductase (decarboxylating, acceptor-2-methylpropanoylating) | H(+) + 4-methyl-2-oxopentanoate + Enzyme N6-(lipoyl)lysine ⇌ CO(2) + [Dihydrolipoyllysine-residue (2-methylpropanoyl)transferase] S-(3-methylbutanoyl)dihydrolipoyllysine | intracellular | 1.2.4.4 | LMOSLCC7179_1342 or LMOSLCC7179_1343 | -
MNXR595_i: 2-Oxoglutarate dehydrogenase complex | CoA + 2-oxoglutarate + NAD(+) ⇌ NADH(2-) + CO(2) + succinyl-CoA(5-) | intracellular | 1.2.1.52, 1.2.4.2, 1.8.1.4, 2.3.1.61 | LMOSLCC7179_1036 or LMOSLCC7179_1341 | -
MNXR48458_i: 2-oxoglutarate:[dihydrolipoyllysine-residue succinyltransferase]-lipoyllysine 2-oxidoreductase (decarboxylating, acceptor-succinylating) | 2 H(+) + 2-oxoglutarate + Enzyme N6-(lipoyl)lysine ⇌ CO(2) + [Dihydrolipoyllysine-residue succinyltransferase] S-succinyldihydrolipoyllysine | intracellular | 1.2.4.2 | LMOSLCC7179_1036 or LMOSLCC7179_1341 | -
MNXR55423_i: R09094 | H(+) + formate ⇌ CO(2) + H2 | intracellular | - | LMOSLCC7179_2499 | -
MNXR5662_i: RXN-13158.c | NAD(+) + (2R,3S)-3-isopropylmalate(2-) ⇌ NADH(2-) + CO(2) + 4-methyl-2-oxopentanoate | intracellular | 1.1.1.85 | LMOSLCC7179_1960 | -
MNXR30608_i: citrate hydroxymutase | isocitrate(3-) ⇌ citrate | intracellular | 4.2.1.3 | LMOSLCC7179_1615 | -
MNXR6217_i: 3-isopropylmalate dehydratase | (2S)-2-isopropylmalate(2-) ⇌ (2R,3S)-3-isopropylmalate(2-) | intracellular | 4.2.1.33 | LMOSLCC7179_1961 or LMOSLCC7179_1962 | -
BIOMASS_REACTION | glycine + L-tyrosine zwitterion + L-aspartate(1-) + L-lysinium(1+) + L-threonine zwitterion + L-isoleucine zwitterion + L-leucine zwitterion + L-valine zwitterion + L-argininium(1+) + L-asparagine zwitterion + glutamate(1-) + L-glutamine zwitterion + L-proline + L-histidine zwitterion + L-alanine zwitterion + L-serine + L-cysteine zwitterion + L-methionine zwitterion + L-phenylalanine + L-tryptophan zwitterion + AMP + GMP(3-) + CMP + UMP(2-) + dAMP + dGMP(2-) + dCMP(2-) + dTMP + glycogen + ATP → ADP + phosphate + biomass | biomass | - | - | -

Genes: LMOSLCC7179_0341, LMOSLCC7179_1327, LMOSLCC7179_1326, LMOSLCC7179_1546, LMOSLCC7179_1547, LMOSLCC7179_0217, LMOSLCC7179_0571, LMOSLCC7179_1956, LMOSLCC7179_1957, LMOSLCC7179_1978, LMOSLCC7179_2756, LMOSLCC7179_1652, LMOSLCC7179_2285, LMOSLCC7179_1342, LMOSLCC7179_1343, LMOSLCC7179_1615, LMOSLCC7179_1033, LMOSLCC7179_1034, LMOSLCC7179_1035, LMOSLCC7179_1036, LMOSLCC7179_1341, LMOSLCC7179_1378, LMOSLCC7179_1889, LMOSLCC7179_1541, LMOSLCC7179_2499, LMOSLCC7179_1960, LMOSLCC7179_1961, LMOSLCC7179_1962